1126011.4 (emmamglass/PATHGENN): beta-Alanine metabolism
Organism: Listeria monocytogenes 07PF0776
5 reactions and 6 genes.
The model file names no subsystems; reactions are grouped by the subsystem or pathway that their identifiers have in BiGG, VMH, KEGG or MetaCyc, so a group may be only a fragment of its pathway.
Gene identifiers with a prefix, such as lmc:Lm4b_02334, appear to be sequence matches in KEGG and can belong to other species.

- L-Aspartate + H+ -> beta-Alanine + CO2 in the cytosol. L-Aspartate 1-Carboxy-Lyase (Beta-Alanine-Forming) (EC 4.1.1.11, 4.1.1.15), encoded by lmc:Lm4b_02334 or lmf:LMOf2365_2405 or lmc:Lm4b_01917.
- ATP + beta-Alanine + Pantoate -> PPi + AMP + 2 H+ + PAN in the cytosol. Pantoate:Beta-Alanine Ligase (Amp-Forming) (EC 6.3.2.1), encoded by lmf:LMOf2365_1930.
- 3-Hydroxypropanoyl-CoA <-> Acrylyl-CoA + H2O in the cytosol. 3-Hydroxypropionyl-CoA hydro-lyase (EC 4.2.1.116, 4.2.1.17), encoded by dex:HWD60_13890.
- NAD + CoA + 3-Oxopropanoate <-> NADH + CO2 + Acetyl-CoA in the cytosol. 3-Oxopropanoate:NAD+ oxidoreductase (decarboxylating, (EC 1.2.1.18, 1.2.1.27), encoded by lmc:Lm4b_00401.
- NADP + CoA + 3-Oxopropanoate <-> NADPH + CO2 + Acetyl-CoA in the cytosol. 3-Oxopropanoate:NADP+ oxidoreductase (decarboxylating, (EC 1.2.1.18), encoded by lmc:Lm4b_00401.